Purine catabolism in Fusobacterium nucleatum subsp animalis OT 420
Subsystem of AGORA2 Fusobacterium nucleatum subsp animalis OT 420, a genome-scale metabolic model of Fusobacterium nucleatum subsp animalis OT 420, version 2.01. It holds 7 reactions and 3 genes.

- 5-amino-1-(5-phospho-D-ribosyl)imidazole-4-carboxylate + proton -> 5-amino-1-(5-phospho-D-ribosyl)imidazole + Carbon dioxide in the cytosol. 5aizc decarboxylase (EC 4.1.1.21), encoded by (NG73_RS08840 and unknown gene) or NG73_RS08840. MetaNetX MNXR81638.
- 2-deoxyadenosine + hydrogenphosphate <-> 2-Deoxy-D-ribose 1-phosphate + Adenine in the cytosol. Purine-Nucleoside Phosphorylase (Deoxyadenosine) (EC 2.4.2.1), encoded by NG73_RS06550. Rhea 27745; KEGG R02557; MetaNetX MNXR103344.
- Deoxyguanosine + hydrogenphosphate <-> 2-Deoxy-D-ribose 1-phosphate + Guanine in the cytosol. Purine-Nucleoside Phosphorylase (Deoxyguanosine) (EC 2.4.2.1, 2.4.2.4), encoded by NG73_RS06550. Rhea 27741; KEGG R01969; MetaNetX MNXR103346.
- Deoxyinosine + hydrogenphosphate <-> 2-Deoxy-D-ribose 1-phosphate + Hypoxanthine in the cytosol. Purine-Nucleoside Phosphorylase (Deoxyinosine) (EC 2.4.2.1, 2.4.2.4), encoded by NG73_RS06550. Rhea 27753; KEGG R02748; MetaNetX MNXR103348.
- Inosine + hydrogenphosphate <-> Hypoxanthine + alpha-D-Ribose 1-phosphate in the cytosol. Purine-Nucleoside Phosphorylase (Inosine) (EC 2.4.2.1, 2.4.2.15), encoded by NG73_RS06550. Rhea 27649; KEGG R01863; MetaNetX MNXR103347.
- Guanosine + hydrogenphosphate <-> Guanine + alpha-D-Ribose 1-phosphate in the cytosol. Purine-Nucleoside Phosphorylase (Guanosine) (EC 2.4.2.1, 2.4.2.15), encoded by NG73_RS06550. Rhea 13236; KEGG R02147; MetaNetX MNXR103345.
- Diphosphate + Xanthosine 5-phosphate <-> 5-Phospho-alpha-D-ribose 1-diphosphate + Xanthine in the cytosol. Xanthine phosphoribosyltransferase, reversible (EC 2.4.2.22, 2.4.2.8), encoded by NG73_RS06710. MetaNetX MNXR70076.